ATP biosynthesis in Bifidobacterium adolescentis
Subsystem of protein (wtscott31/megasphaera-mjr8396c-gem), a genome-scale metabolic model of Bifidobacterium adolescentis. It holds 3 reactions and 2 genes.

reaction | equation | compartment | EC | gene rule | PMID
ATP phosphohydrolase (protein-secreting) | H2O + ATP => Phosphate + H+ + ADP | cytosol | 7.1.2.2 | WP_038445151.1 or WP_003806539.1 | -
F(1)-ATPase | Phosphate [cytosol] + ADP [cytosol] + 4 H+ [extracellular space] => H2O [cytosol] + 3 H+ [cytosol] + ATP [cytosol] | several | 7.1.2.2 | WP_038445151.1 | -
ATP synthase (three protons for one ATP) | H2O [cytosol] + 2 H+ [cytosol] + ATP [cytosol] => Phosphate [cytosol] + ADP [cytosol] + 3 H+ [extracellular space] | several | 7.1.2.2 | WP_038445151.1 | -

Genes: WP_038445151.1, WP_003806539.1